E. coli iJR904 (bioasp/meneco-pp): Glycine and Serine Metabolism
Organism: an organism or community that the file does not name
13 reactions.
The model file names no subsystems; reactions are grouped by the subsystem or pathway that their identifiers have in BiGG, VMH, KEGG or MetaCyc, so a group may be only a fragment of its pathway.

1. D-serine dehydrogenase
   Nicotinamide adenine dinucleotide phosphate + ser-D <=> H+ + Nicotinamide adenine dinucleotide phosphate - reduced + 2-Aminomalonate semialdehyde  (cytosol)

2. Glycerate kinase, EC 2.7.1.165, 2.7.1.31
   ATP C10H12N5O13P3 + (R)-Glycerate => ADP C10H12N5O10P2 + H+ + D-Glycerate 2-phosphate  (cytosol)

3. N-methyltryptophan oxidase, EC 1.5.3.2
   N-Methyltryptophan + H2O + O2 => trp-L + Hydrogen peroxide + Formaldehyde  (cytosol)

4. Phosphoglycerate dehydrogenase, EC 1.1.1.95
   3-Phospho-D-glycerate + Nicotinamide adenine dinucleotide => H+ + 3-Phosphohydroxypyruvate + Nicotinamide adenine dinucleotide - reduced  (cytosol)

5. Phosphoserine transaminase, EC 2.6.1.52
   3-Phosphohydroxypyruvate + glu-L => 2-Oxoglutarate + pser-L  (cytosol)

6. Phosphoserine phosphatase (L-serine), EC 3.1.3.3
   H2O + pser-L => ser-L + Phosphate  (cytosol)

7. Glycine hydroxymethyltransferase, reversible, EC 2.1.2.1
   ser-L + 5,6,7,8-Tetrahydrofolate <=> 5,10-Methylenetetrahydrofolate + H2O + Glycine  (cytosol)

8. Glycine C-acetyltransferase, EC 2.3.1.29, 2.3.1.37
   Acetyl-CoA + Glycine <=> L-2-Amino-3-oxobutanoate + Coenzyme A  (cytosol)

9. L-serine deaminase, EC 4.3.1.15, 4.3.1.17, 4.3.1.19
   ser-L => Pyruvate + Ammonium  (cytosol)

10. Phospho-L-serine phosphatase (periplasmic), EC 3.1.3.3
   H2O + pser-L => Phosphate + ser-L  (periplasm)

11. Sarcosine oxidase, EC 1.5.3.1
   H2O + O2 + Sarcosine C3H7NO2 => Hydrogen peroxide + Formaldehyde + Glycine  (cytosol)

12. D-serine deaminase, EC 4.3.1.18
   ser-D => Pyruvate + Ammonium  (cytosol)

13. L-threonine dehydrogenase, EC 1.1.1.103
   Nicotinamide adenine dinucleotide + thr-L => L-2-Amino-3-oxobutanoate + H+ + Nicotinamide adenine dinucleotide - reduced  (cytosol)